# Quorum sensing - Streptomyces sp. N50
KEGG pathway strk02024
Organism: Streptomyces sp. N50 (Prokaryotes > Bacteria > Actinomycetota > Streptomyces)
The steps and any description are KEGG's general ones. This genome's genes are matched to them by orthology.
Only part of this genome's gene assignments is listed here.
Class: Cellular Processes > Cellular community - prokaryotes

[Genes]
  ribA (R2B38_18765): GTP cyclohydrolase II [K01497; EC 3.5.4.25]
  ribA (R2B38_35830): GTP cyclohydrolase II [K01497; EC 3.5.4.25]
  R2B38_23080: glutamate decarboxylase [K01580; EC 4.1.1.15]
  R2B38_08950: anthranilate synthase component I [K01657; EC 4.1.3.27]
  secE (R2B38_24555): preprotein translocase subunit SecE [K03073]
  secG (R2B38_08150): preprotein translocase subunit SecG [K03075]
  secY (R2B38_24945): preprotein translocase subunit SecY [K03076]
  ftsY (R2B38_30370): fused signal recognition particle receptor [K03110]
  yajC (R2B38_05325): preprotein translocase subunit YajC [K03210]
  yidC (R2B38_14125): YidC/Oxa1 family membrane protein insertase [K03217]
  yidC (R2B38_20050): YidC/Oxa1 family membrane protein insertase [K03217]
  R2B38_27540: ABC transporter ATP-binding protein [K15583]
